iAL1006_all (Fxe/biomodels): Transport (part 2 of 2)
Organism: an organism or community that the file does not name
303 reactions and 99 genes.
The model file names no subsystems; reactions are grouped by the subsystem or pathway that their identifiers have in BiGG, VMH, KEGG or MetaCyc, so a group may be only a fragment of its pathway.

reaction | equation | compartment | EC | gene rule | PMID
L-ribulose permease | L-ribulose [extracellular] → L-ribulose [cytosol] | several | - | - | -
L-serine permease | L-serine [extracellular] ⇌ L-serine [cytosol] | several | - | Pc21g04450 or Pc13g03760 or Pc13g03760 or Pc12g14370 or Pc22g02240 | -
serine mitochondrial permease | L-serine [cytosol] ⇌ L-serine [mitochondria] | several | - | - | -
2-oxobutanoate mitochondrial permease | 2-oxobutanoate [cytosol] ⇌ 2-oxobutanoate [mitochondria] | several | - | - | -
2-isopropylmalate mitochondrial permease | 2-isopropylmalate [cytosol] ⇌ 2-isopropylmalate [mitochondria] | several | - | - | -
2-dehydropantoate mitochondrial permease | 2-dehydropantoate [cytosol] ⇌ 2-dehydropantoate [mitochondria] | several | - | - | -
2-acetolactate mitochondrial permease | 2-acetolactate [cytosol] ⇌ 2-acetolactate [mitochondria] | several | - | - | -
glycine permease | glycine [cytosol] ⇌ glycine [extracellular] | several | - | Pc21g04450 or Pc13g03760 or Pc13g03760 or Pc12g14370 or Pc22g02240 | -
glycerol permease | glycerol [extracellular] ⇌ glycerol [cytosol] | several | - | - | -
glutathione permease | glutathione [cytosol] ⇌ glutathione [extracellular] | several | - | - | -
octadecadienoate plasma membrane diffusion | octadecadienoate [cytosol] ⇌ octadecadienoate [extracellular] | several | - | - | -
octadecatrienoate plasma membrane diffusion | octadecatrienoate [cytosol] ⇌ octadecatrienoate [extracellular] | several | - | - | -
chitosan permease | chitosan [extracellular] ⇌ chitosan [cytosol] | several | - | - | -
cellobiose permease | cellobiose [extracellular] ⇌ cellobiose [cytosol] | several | - | Pc22g07870 or Pc22g21260 | -
ACV diffusion | N-[L-5-amino-5-carboxypentanoyl]-L-cysteinyl-D-valine [cytosol] ⇌ N-[L-5-amino-5-carboxypentanoyl]-L-cysteinyl-D-valine [extracellular] | several | - | - | -
5,10-methylenetetrahydrofolate mitochondrial permease | 5,10-methylenetetrahydrofolate [cytosol] ⇌ 5,10-methylenetetrahydrofolate [mitochondria] | several | - | - | -
5-aminolevulinate mitochondrial permease | 5-aminolevulinate [cytosol] ⇌ 5-aminolevulinate [mitochondria] | several | - | - | -
5-methyltetrahydrofolate mitochondrial permease | 5-methyltetrahydrofolate [cytosol] ⇌ 5-methyltetrahydrofolate [mitochondria] | several | - | - | -
acetylcarnitine/carnitine mitochondrial shuttle | acetylcarnitine [cytosol] + carnitine [mitochondria] → acetylcarnitine [mitochondria] + carnitine [cytosol] | several | - | Pc22g00520 | -
3-hydroxykynurenine mitochondrial permease | 3-hydroxykynurenine [cytosol] ⇌ 3-hydroxykynurenine [mitochondria] | several | - | - | -
4-methyl-2-oxopentanoate mitochondrial permease | 4-methyl-2-oxopentanoate [cytosol] ⇌ 4-methyl-2-oxopentanoate [mitochondria] | several | - | - | -
5,10-methenyltetrahydrofolate mitochondrial permease | 5,10-methenyltetrahydrofolate [cytosol] ⇌ 5,10-methenyltetrahydrofolate [mitochondria] | several | - | - | -
butyrylcarnitine/carnitine mitochondrial shuttle | butyrylcarnitine [cytosol] + carnitine [mitochondria] → butyrylcarnitine [mitochondria] + carnitine [cytosol] | several | - | Pc22g00520 | -
cyanate permease | cyanate [extracellular] ⇌ cyanate [cytosol] | several | - | - | -
H2SO3 permease | sulfite [cytosol] ⇌ sulfite [extracellular] | several | - | - | -
hypoxanthine permease | hypoxanthine [extracellular] ⇌ hypoxanthine [cytosol] | several | - | - | -
L-2-aminoadipate permease | L-2-aminoadipate [cytosol] ⇌ L-2-aminoadipate [extracellular] | several | - | - | -
L-alanine permease | L-alanine [extracellular] ⇌ L-alanine [cytosol] | several | - | Pc21g04450 or Pc13g03760 or Pc13g03760 or Pc12g14370 or Pc22g02240 | -
L-alanine peroxisomal permease | L-alanine [cytosol] ⇌ L-alanine [peroxisome] | several | - | - | -
L-arabinose permease | L-arabinose [cytosol] ⇌ L-arabinose [extracellular] | several | - | - | -
L-arabitol permease | L-arabinitol [extracellular] ⇌ L-arabinitol [cytosol] | several | - | - | -
L-arginine permease | L-arginine [extracellular] ⇌ L-arginine [cytosol] | several | - | Pc21g04450 or Pc13g03760 or Pc13g03760 or Pc12g14370 or Pc22g02240 or Pc16g03940 or Pc22g09290 or Pc12g05510 | -
2-oxy-but-3-enoate diffusion | 2-oxy-but-3-enoate [cytosol] ⇌ 2-oxy-but-3-enoate [extracellular] | several | - | - | -
stearate plasma membrane diffusion | stearate [cytosol] ⇌ stearate [extracellular] | several | - | - | -
4-hydroxyphenoxyacetate peroxisomal membrane diffusion | 4-hydroxyphenoxyacetate [cytosol] ⇌ 4-hydroxyphenoxyacetate [peroxisome] | several | - | - | -
2-hydroxyphenylacetate peroxisomal membrane diffusion | 2-hydroxyphenylacetate [cytosol] ⇌ 2-hydroxyphenylacetate [peroxisome] | several | - | - | -
decanoate peroxisomal membrane diffusion | decanoate [cytosol] ⇌ decanoate [peroxisome] | several | - | - | -
CO2 peroxisomal membrane diffusion | CO2 [cytosol] ⇌ CO2 [peroxisome] | several | - | - | -
heptadecanoate peroxisomal membrane diffusion | heptadecanoate [cytosol] ⇌ heptadecanoate [peroxisome] | several | - | - | -
H2O peroxisomal membrane diffusion | H2O [cytosol] ⇌ H2O [peroxisome] | several | - | - | -
laurate peroxisomal membrane diffusion | laurate [cytosol] ⇌ laurate [peroxisome] | several | - | - | -
icosanoate peroxisomal membrane diffusion | icosanoate [cytosol] ⇌ icosanoate [peroxisome] | several | - | - | -
O2 peroxisomal membrane diffusion | O2 [cytosol] ⇌ O2 [peroxisome] | several | - | - | -
myristate peroxisomal membrane diffusion | myristate [cytosol] ⇌ myristate [peroxisome] | several | - | - | -
laurate plasma membrane diffusion | laurate [cytosol] ⇌ laurate [extracellular] | several | - | - | -
icosanoate plasma membrane diffusion | icosanoate [cytosol] ⇌ icosanoate [extracellular] | several | - | - | -
margarate plasma membrane diffusion | heptadecanoate [cytosol] ⇌ heptadecanoate [extracellular] | several | - | - | -
L-lactate plasma membrane diffusion | (S)-lactate [cytosol] ⇌ (S)-lactate [extracellular] | several | - | - | -
heptanoate plasma membrane diffusion | heptanoate [cytosol] ⇌ heptanoate [extracellular] | several | - | - | -
hexanoate plasma membrane diffusion | hexanoate [cytosol] ⇌ hexanoate [extracellular] | several | - | - | -
hexadecenoate plasma membrane diffusion | hexadecenoate [cytosol] ⇌ hexadecenoate [extracellular] | several | - | - | -
myristate plasma membrane diffusion | myristate [cytosol] ⇌ myristate [extracellular] | several | - | - | -
methanol plasma membrane diffusion | methanol [cytosol] ⇌ methanol [extracellular] | several | - | - | -
L-leucine permease | L-leucine [cytosol] ⇌ L-leucine [extracellular] | several | - | Pc21g04450 or Pc13g03760 or Pc13g03760 or Pc12g14370 or Pc22g02240 | -
L-lysine permease | L-lysine [cytosol] ⇌ L-lysine [extracellular] | several | - | Pc21g04450 or Pc13g03760 or Pc13g03760 or Pc12g14370 or Pc22g02240 or Pc14g00150 | -
L-iditol permease | L-iditol [extracellular] ⇌ L-iditol [cytosol] | several | - | - | -
L-isoleucine permease | L-isoleucine [cytosol] ⇌ L-isoleucine [extracellular] | several | - | Pc21g04450 or Pc13g03760 or Pc13g03760 or Pc12g14370 or Pc22g02240 | -
L-phenylalanine permease | L-phenylalanine [extracellular] ⇌ L-phenylalanine [cytosol] | several | - | Pc21g04450 or Pc13g03760 or Pc13g03760 or Pc12g14370 or Pc22g02240 | -
L-proline permease | L-proline [cytosol] ⇌ L-proline [extracellular] | several | - | Pc21g04450 or Pc13g03760 or Pc13g03760 or Pc12g14370 or Pc22g02240 | -
L-methionine permease | L-methionine [extracellular] ⇌ L-methionine [cytosol] | several | - | Pc21g04450 or Pc13g03760 or Pc13g03760 or Pc12g14370 or Pc22g02240 or Pc18g03480 | -
L-methionine mitochondrial permease | L-methionine [cytosol] ⇌ L-methionine [mitochondria] | several | - | - | -
L-ornithine permease | L-ornithine [cytosol] ⇌ L-ornithine [extracellular] | several | - | - | -
O-acetyl-L-homoserine mitochondrial permease | O-acetyl-L-homoserine [cytosol] ⇌ O-acetyl-L-homoserine [mitochondria] | several | - | - | -
palmitoylcarnitine/carnitine mitochondrial shuttle | palmitoylcarnitine [cytosol] + carnitine [mitochondria] → palmitoylcarnitine [mitochondria] + carnitine [cytosol] | several | - | Pc22g00520 | -
pentadecanoyl-CoA peroxisomal permease | pentadecanoyl-CoA [cytosol] ⇌ pentadecanoyl-CoA [peroxisome] | several | - | Pc16g09390 or Pc13g11640 | -
phenoxymethylpenicillin peroxisomal permease | phenoxymethylpenicillin [peroxisome] ⇌ phenoxymethylpenicillin [cytosol] | several | - | - | -
phenoxymethylpenicillin permease | phenoxymethylpenicillin [extracellular] ⇌ phenoxymethylpenicillin [cytosol] | several | - | - | -
palmitoyl-CoA peroxisomal permease | palmitoyl-CoA [cytosol] ⇌ palmitoyl-CoA [peroxisome] | several | - | Pc16g09390 or Pc13g11640 | -
penicillin G peroxisomal permease | benzylpenicillin [peroxisome] ⇌ benzylpenicillin [cytosol] | several | - | - | -
penicillin G permease | benzylpenicillin [extracellular] ⇌ benzylpenicillin [cytosol] | several | - | - | -
tridecanoyl-CoA peroxisomal permease | tridecanoyl-CoA [cytosol] ⇌ tridecanoyl-CoA [peroxisome] | several | - | Pc16g09390 or Pc13g11640 | -
stearoyl-CoA peroxisomal permease | stearoyl-CoA [cytosol] ⇌ stearoyl-CoA [peroxisome] | several | - | Pc16g09390 or Pc13g11640 | -
urea peroxosomal permease | urea [cytosol] ⇌ urea [peroxisome] | several | - | Pc16g09650 or Pc22g01110 | -
xanthine peroxisomal permease | xanthine [cytosol] ⇌ xanthine [peroxisome] | several | - | - | -
ethanol plasma membrane diffusion | ethanol [cytosol] ⇌ ethanol [extracellular] | several | - | - | -
formate plasma membrane diffusion | formate [cytosol] ⇌ formate [extracellular] | several | - | - | -
CO2 plasma membrane diffusion | CO2 [cytosol] ⇌ CO2 [extracellular] | several | - | - | -
decanoate plasma membrane diffusion | decanoate [cytosol] ⇌ decanoate [extracellular] | several | - | - | -
artificial protein permease | artificial protein [cytosol] ⇌ artificial protein [extracellular] | several | - | - | -
butyrate  plasma membrane diffusion | butyrate [cytosol] ⇌ butyrate [extracellular] | several | - | - | -
4-hydroxyphenoxyacetate  plasma membrane diffusion | 4-hydroxyphenoxyacetate [cytosol] ⇌ 4-hydroxyphenoxyacetate [extracellular] | several | - | - | -
acetate plasma membrane diffusion | acetate [cytosol] ⇌ acetate [extracellular] | several | - | - | -
H2O plasma membrane diffusion | H2O [cytosol] ⇌ H2O [extracellular] | several | - | - | -
heptadecenoate plasma membrane diffusion | heptadecenoate [cytosol] ⇌ heptadecenoate [extracellular] | several | - | - | -
dihydroorotate dehydrogenase | (S)-dihydroorotate [cytosol] + ubiquinone [mitochondria] → orotate [cytosol] + ubiquinol [mitochondria] | several | - | Pc22g21410 | -
orotate mitochondrial permease | orotate [cytosol] ⇌ orotate [mitochondria] | several | - | - | -
L-tyrosine permease | L-tyrosine [extracellular] ⇌ L-tyrosine [cytosol] | several | - | Pc21g04450 or Pc13g03760 or Pc13g03760 or Pc12g14370 or Pc22g02240 | -
L-tyrosine mitochondrial permease | L-tyrosine [cytosol] ⇌ L-tyrosine [mitochondria] | several | - | - | -
L-sorbose permease | L-sorbose [cytosol] ⇌ L-sorbose [extracellular] | several | - | - | -
maltotriose permease | maltotriose [extracellular] ⇌ maltotriose [cytosol] | several | - | - | -
maltose permease | maltose [extracellular] ⇌ maltose [cytosol] | several | - | Pc12g01810 or Pc12g07880 or Pc20g12640 or Pc22g07870 or Pc22g21260 | -
L-valine permease | L-valine [cytosol] ⇌ L-valine [extracellular] | several | - | Pc21g04450 or Pc13g03760 or Pc13g03760 or Pc12g14370 or Pc22g02240 | -
4-hydroxyphenoxymethylpenicillin peroxisomal permease | 4-hydroxyphenoxymethylpenicillin [peroxisome] ⇌ 4-hydroxyphenoxymethylpenicillin [cytosol] | several | - | - | -
4-hydroxyphenoxymethylpenicillin permease | 4-hydroxyphenoxymethylpenicillin [cytosol] ⇌ 4-hydroxyphenoxymethylpenicillin [extracellular] | several | - | - | -
2-hydroxybenzylpenicillin peroxisomal permease | 2-hydroxybenzylpenicillin [peroxisome] ⇌ 2-hydroxybenzylpenicillin [cytosol] | several | - | - | -
2-hydroxybenzylpenicillin permease | 2-hydroxybenzylpenicillin [cytosol] ⇌ 2-hydroxybenzylpenicillin [extracellular] | several | - | - | -
8-hydroxypenillic acid peroxisomal permease | 8-hydroxypenillic acid [peroxisome] ⇌ 8-hydroxypenillic acid [cytosol] | several | - | - | -
8-hydroxypenillic acid permease | 8-hydroxypenillic acid [cytosol] ⇌ 8-hydroxypenillic acid [extracellular] | several | - | - | -
6-aminopenicillanate peroxisomal permease | 6-aminopenicillanate [peroxisome] ⇌ 6-aminopenicillanate [cytosol] | several | - | - | -
6-aminopenicillanate permease | 6-aminopenicillanate [cytosol] ⇌ 6-aminopenicillanate [extracellular] | several | - | - | -
O2 mitochondrial membrane diffusion | O2 [cytosol] ⇌ O2 [mitochondria] | several | - | - | -
NH3 mitochondrial membrane diffusion | NH3 [cytosol] ⇌ NH3 [mitochondria] | several | - | - | -
uridine permease | uridine [cytosol] ⇌ uridine [extracellular] | several | - | Pc20g01900 or Pc13g12140 | -
urea permease | urea [cytosol] ⇌ urea [extracellular] | several | - | - | -
uracil permease | uracil [cytosol] ⇌ uracil [extracellular] | several | - | Pc20g01900 or Pc13g12140 | -
trehalose permease | alpha,alpha-trehalose [cytosol] ⇌ alpha,alpha-trehalose [extracellular] | several | - | Pc22g07870 or Pc22g21260 | -
xylitol permease | xylitol [cytosol] ⇌ xylitol [extracellular] | several | - | - | -
xylans permease | xylans [extracellular] ⇌ xylans [cytosol] | several | - | - | -
xanthine permease | xanthine [cytosol] ⇌ xanthine [extracellular] | several | - | - | -
valerate permease | valerate [cytosol] ⇌ valerate [extracellular] | several | - | - | -
nitrite permease | nitrite [cytosol] ⇌ nitrite [extracellular] | several | - | - | -
sulfide permease | H2S [cytosol] ⇌ H2S [extracellular] | several | - | - | -
anthranilate permease | anthranilate [cytosol] ⇌ anthranilate [extracellular] | several | - | - | -
benzylpenicilloic acid permease | benzylpenicilloic acid [cytosol] ⇌ benzylpenicilloic acid [extracellular] | several | - | - | -
(R)-lactate peroxisomal permease | (R)-lactate [cytosol] ⇌ (R)-lactate [peroxisome] | several | - | - | -
(-)-ureidoglycolate peroxisomal permease | (-)-ureidoglycolate [cytosol] ⇌ (-)-ureidoglycolate [peroxisome] | several | - | - | -
allantoate peroxisomal permease | allantoate [cytosol] ⇌ allantoate [peroxisome] | several | - | Pc22g24410 | -
CO2 mitochondrial membrane diffusion | CO2 [cytosol] ⇌ CO2 [mitochondria] | several | - | - | -
ethanol mitochondrial membrane diffusion | ethanol [cytosol] ⇌ ethanol [mitochondria] | several | - | - | -
acetoacetate mitochondrial membrane diffusion | acetoacetate [cytosol] ⇌ acetoacetate [mitochondria] | several | - | - | -
undecanoylcarnitine/carnitine mitochondrial shuttle | undecanoylcarnitine [cytosol] + carnitine [mitochondria] → undecanoylcarnitine [mitochondria] + carnitine [cytosol] | several | - | Pc22g00520 | -
acetaldehyde mitochondrial membrane diffusion | acetaldehyde [cytosol] ⇌ acetaldehyde [mitochondria] | several | - | - | -
tetrahydrofolate mitochondrial permease | tetrahydrofolate [cytosol] ⇌ tetrahydrofolate [mitochondria] | several | - | - | -
tridecanoylcarnitine/carnitine mitochondrial shuttle | tridecanoylcarnitine [cytosol] + carnitine [mitochondria] → tridecanoylcarnitine [mitochondria] + carnitine [cytosol] | several | - | Pc22g00520 | -
H2O mitochondrial membrane diffusion | H2O [mitochondria] ⇌ H2O [cytosol] | several | - | - | -
H2S mitochondrial membrane diffusion | H2S [cytosol] ⇌ H2S [mitochondria] | several | - | - | -
nitrate permease | nitrate [extracellular] ⇌ nitrate [cytosol] | several | - | Pc13g11470 | -
octanoylpenicillin permease | octanoylpenicillin [extracellular] ⇌ octanoylpenicillin [cytosol] | several | - | - | -
octanoylpenicillin peroxisomal permease | octanoylpenicillin [peroxisome] ⇌ octanoylpenicillin [cytosol] | several | - | - | -
oxalate permease | oxalate [extracellular] ⇌ oxalate [cytosol] | several | - | - | -
oxaloacetate permease | oxaloacetate [extracellular] ⇌ oxaloacetate [cytosol] | several | - | - | -
oxaloacetate mitochondrial permease | oxaloacetate [cytosol] ⇌ oxaloacetate [mitochondria] | several | - | Pc21g07550 | -
melibiose permease | melibiose [extracellular] ⇌ melibiose [cytosol] | several | - | - | -
myo-inositol permease | myo-inositol [extracellular] ⇌ myo-inositol [cytosol] | several | - | Pc13g01920 or Pc16g03650 or Pc20g00130 | -
N-acetyl-D-glucosamine permease | N-acetyl-D-glucosamine [extracellular] ⇌ N-acetyl-D-glucosamine [cytosol] | several | - | - | -
nicotinamide permease | nicotinamide [extracellular] ⇌ nicotinamide [cytosol] | several | - | - | -
sulfate permease | sulfate [cytosol] ⇌ sulfate [extracellular] | several | - | Pc16g10020 or Pc21g19360 | -
sulfur permease | sulfur [cytosol] ⇌ sulfur [extracellular] | several | - | - | -
quinolinate permease | quinolinate [cytosol] ⇌ quinolinate [extracellular] | several | - | - | -
ribose permease | D-ribose [extracellular] ⇌ D-ribose [cytosol] | several | - | - | -
starch permease | starch [extracellular] ⇌ starch [cytosol] | several | - | - | -
phosphate permease | phosphate [extracellular] ⇌ phosphate [cytosol] | several | - | - | -
pimelate permease | pimelate [extracellular] ⇌ pimelate [cytosol] | several | - | - | -
propanoate permease | propionate [extracellular] ⇌ propionate [cytosol] | several | - | - | -
propionate mitochondrial permease | propionate [cytosol] ⇌ propionate [mitochondria] | several | - | - | -
pyruvate permease | pyruvate [extracellular] ⇌ pyruvate [cytosol] | several | - | - | -
pyruvate mitochondrial permease | pyruvate [cytosol] ⇌ pyruvate [mitochondria] | several | - | - | -
pyruvate peroxisomal permease | pyruvate [cytosol] ⇌ pyruvate [peroxisome] | several | - | - | -
L-2-aminoadipate peroxisomal permease | L-2-aminoadipate [cytosol] ⇌ L-2-aminoadipate [peroxisome] | several | - | - | -
isopenicillin N peroxisomal permease | isopenicillin N [peroxisome] ⇌ isopenicillin N [cytosol] | several | - | - | -
isopenicillin N permease | isopenicillin N [cytosol] ⇌ isopenicillin N [extracellular] | several | - | - | -
myristoyl-CoA peroxisomal permease | myristoyl-CoA [cytosol] ⇌ myristoyl-CoA [peroxisome] | several | - | Pc16g09390 or Pc13g11640 | -
L-lysine peroxisomal permease | L-lysine [cytosol] ⇌ L-lysine [peroxisome] | several | - | - | -
lauroyl-CoA peroxisomal permease | lauroyl-CoA [cytosol] ⇌ lauroyl-CoA [peroxisome] | several | - | Pc16g09390 or Pc13g11640 | -
octanoyl-CoA peroxisomal permease | octanoyl-CoA [cytosol] ⇌ octanoyl-CoA [peroxisome] | several | - | Pc16g09390 or Pc13g11640 | -
nonanoate plasma membrane diffusion | nonanoate [cytosol] ⇌ nonanoate [extracellular] | several | - | - | -
D-gluconate permease | D-gluconate [extracellular] ⇌ D-gluconate [cytosol] | several | - | - | -
D-glucosamine permease | D-glucosamine [extracellular] ⇌ D-glucosamine [cytosol] | several | - | - | -
octadecenoate plasma membrane diffusion | octadecenoate [cytosol] ⇌ octadecenoate [extracellular] | several | - | - | -
octanoate plasma membrane diffusion | octanoate [cytosol] ⇌ octanoate [extracellular] | several | - | - | -
ferrocytochrome-c:oxygen oxidoreductase | 4 ferrocytochrome c [mitochondria] + 8 H(+) (energy metabolism) [mitochondria] + O2 [mitochondria] → 4 ferricytochrome c [mitochondria] + 2 H2O [mitochondria] + 8 H(+) (energy metabolism) [cytosol] | several | - | - | -
NADPH:ferricytochrome oxidoreductase | 2 ferricytochrome c [mitochondria] + NADPH [cytosol] → 2 ferrocytochrome c [mitochondria] + NADP(+) [cytosol] | several | - | Pc21g13280 | -
ubiquinol:ferricytochrome-c oxidoreductase | 2 ferricytochrome c [mitochondria] + 4 H(+) (energy metabolism) [mitochondria] + ubiquinol [mitochondria] → 2 ferrocytochrome c [mitochondria] + 4 H(+) (energy metabolism) [cytosol] + ubiquinone [mitochondria] | several | - | Pc21g10160 and Pc12g05480 and Pc22g05840 and Pc22g17890 and Pc13g12390 | -